Lactobacillus rhamnosus MTCC 5462 (Tjmoutinho/Lactobacillus): Glycine, serine and threonine metabolism
Organism: Lacticaseibacillus rhamnosus MTCC 5462
18 reactions and 30 genes.
The model file names no subsystems; reactions are grouped by the subsystem or pathway that their identifiers have in BiGG, VMH, KEGG or MetaCyc, so a group may be only a fragment of its pathway.

1. ATP:L-aspartate 4-phosphotransferase, EC 2.7.2.4
   ATP + L-Aspartate ⇌ ADP + 4-Phospho-L-aspartate  (cytosol)
   Genes: 947828_._9_._peg_._2900 or 947828_._9_._peg_._2901 or 947828_._9_._peg_._977 or 947828_._9_._peg_._978

2. ATP:(R)-glycerate 3-phosphotransferase, EC 2.7.1.31
   ATP + Glycerate ⇌ ADP + H+ + 3-Phosphoglycerate  (cytosol)
   Genes: 947828_._9_._peg_._2531

3. 3-Phospho-D-glycerate:NAD+ 2-oxidoreductase, EC 1.1.1.95
   NAD + 3-Phosphoglycerate ⇌ NADH + H+ + 3-Phosphonooxypyruvate  (cytosol)
   Genes: 947828_._9_._peg_._25

4. L-Homoserine:NAD+ oxidoreductase, EC 1.1.1.3
   NAD + L-Homoserine ⇌ NADH + H+ + L-Aspartate4-semialdehyde  (cytosol)
   Genes: (947828_._9_._peg_._2088 or 947828_._9_._peg_._976) or (947828_._9_._peg_._2088 or 947828_._9_._peg_._976)

5. L-Homoserine:NADP+ oxidoreductase, EC 1.1.1.3
   NADP + L-Homoserine ⇌ NADPH + H+ + L-Aspartate4-semialdehyde  (cytosol)
   Genes: (947828_._9_._peg_._2088 or 947828_._9_._peg_._976) or (947828_._9_._peg_._2088 or 947828_._9_._peg_._976)

6. D-Glycerate:NADP+ 2-oxidoreductase, EC 1.1.1.79, 1.1.1.81
   NADP + Glycerate ⇌ NADPH + H+ + Hydroxypyruvate  (cytosol)
   Genes: 947828_._9_._peg_._3757 or 947828_._9_._peg_._3757

7. D-Glycerate:NAD+ 2-oxidoreductase, EC 1.1.1.26, 1.1.1.29, 1.1.1.81
   NAD + Glycerate ⇌ NADH + H+ + Hydroxypyruvate  (cytosol)
   Genes: 947828_._9_._peg_._3757 or 947828_._9_._peg_._3757 or 947828_._9_._peg_._3757

8. ATP:L-homoserine O-phosphotransferase, EC 2.7.1.39
   ATP + L-Homoserine ⇌ ADP + H+ + O-Phospho-L-homoserine  (cytosol)
   Genes: 947828_._9_._peg_._971

9. O-phospho-L-homoserine phosphate-lyase (adding water;L-threonine-forming), EC 4.2.3.1, 4.2.99.2
   H2O + O-Phospho-L-homoserine → Phosphate + L-Threonine  (cytosol)
   Genes: 947828_._9_._peg_._972 or 947828_._9_._peg_._974

10. rxn12191, EC 1.1.1.-, 1.1.1.1
   NADP + Choline ⇌ NADPH + H+ + Betaine aldehyde  (cytosol)
   Genes: 947828_._9_._peg_._1733 or 947828_._9_._peg_._1734 or 947828_._9_._peg_._1735 or 947828_._9_._peg_._1736 or 947828_._9_._peg_._2797 or 947828_._9_._peg_._2798 or 947828_._9_._peg_._2799 or 947828_._9_._peg_._2800

11. choline dehydrogenase, EC 1.1.1.1
   NAD + Choline ⇌ NADH + H+ + Betaine aldehyde  (cytosol)
   Genes: 947828_._9_._peg_._1733 or 947828_._9_._peg_._1734 or 947828_._9_._peg_._1735 or 947828_._9_._peg_._1736 or 947828_._9_._peg_._2797 or 947828_._9_._peg_._2798 or 947828_._9_._peg_._2799 or 947828_._9_._peg_._2800

12. S-Adenosyl-L-methionine:glycine N-methyltransferase, EC 2.1.1.156, 2.1.1.162, 2.1.1.20
   S-Adenosyl-homocysteine + H+ + Sarcosine → S-Adenosyl-L-methionine + Glycine  (cytosol)

13. 5,10-Methylenetetrahydrofolate:glycine hydroxymethyltransferase, EC 2.1.2.1
   H2O + Glycine + 5-10-Methylenetetrahydrofolate ⇌ L-Serine + Tetrahydrofolate  (cytosol)
   Genes: 947828_._9_._peg_._3347

14. L-serine ammonia-lyase, EC 4.2.1.13, 4.3.1.17, 4.3.1.19
   L-Serine → NH3 + Pyruvate  (cytosol)
   Genes: (947828_._9_._peg_._3402 or 947828_._9_._peg_._3403) and 947828_._9_._peg_._3404

15. L-serine hydro-lyase [adding 1-C-(indol-3-yl)glycerol 3-phosphate; L-tryptophan and glyceraldehyde-3-phosphate-forming], EC 4.2.1.20
   L-Serine + Indoleglycerol phosphate → H2O + L-Tryptophan + Glyceraldehyde3-phosphate  (cytosol)
   Genes: 947828_._9_._peg_._2687 and 947828_._9_._peg_._2701

16. S-aminomethyldihydrolipoylprotein:(6S)-tetrahydrofolate aminomethyltransferase (ammonia-forming), EC 2.1.2.10
   Tetrahydrofolate + S-Aminomethyldihydrolipoylprotein → NH3 + 5-10-Methylenetetrahydrofolate + Dihydrolipolprotein  (cytosol)
   Genes: 947828_._9_._peg_._3371 or (947828_._9_._peg_._484 or 947828_._9_._peg_._485)

17. dihydrolipoylprotein:NAD+ oxidoreductase, EC 1.8.1.4
   NAD + Dihydrolipolprotein ⇌ NADH + H+ + Lipoylprotein  (cytosol)
   Genes: 947828_._9_._peg_._3371 or 947828_._9_._peg_._3371

18. L-Arginine:glycine amidinotransferase, EC 2.1.4.1
   Glycine + L-Arginine ⇌ Ornithine + Glycocyamine  (cytosol)
   Genes: 947828_._9_._peg_._1811